Eggerthella_lenta_DSM15644 (turnbaughlab/2022_Elenta_metabolicReconstructions): Pentose phosphate pathway
Organism: Eggerthella lenta
12 reactions and 24 genes.

reaction | equation | compartment | EC | gene rule | PMID
Sedoheptulose 1,7-bisphosphate D-glyceraldehyde-3-phosphate-lyase | Sedoheptulose 1,7-bisphosphate <-> Dihydroxyacetone phosphate + D-Erythrose 4-phosphate | cytosol | 4.1.2, 4.1.2.13 | Eggerthella_lenta_DSM15644.CDS.77_CDS or Eggerthella_lenta_DSM15644.CDS.77 | -
Transaldolase | Glyceraldehyde 3-phosphate + Sedoheptulose 7-phosphate <-> D-Erythrose 4-phosphate + D-Fructose 6-phosphate | cytosol | 2.2.1.2 | Eggerthella_lenta_DSM15644.CDS.2587_CDS or Eggerthella_lenta_DSM15644.CDS.2587 | -
Transketolase | D-Erythrose 4-phosphate + D-xylulose 5-phosphate(2-) <-> D-Fructose 6-phosphate + Glyceraldehyde 3-phosphate | cytosol | 2.2.1.1 | (Eggerthella_lenta_DSM15644.CDS.482 or Eggerthella_lenta_DSM15644.CDS.482_CDS) or (Eggerthella_lenta_DSM15644.CDS.483 or Eggerthella_lenta_DSM15644.CDS.483_CDS) | -
Transketolase | alpha-D-Ribose 5-phosphate + D-xylulose 5-phosphate(2-) <-> Glyceraldehyde 3-phosphate + Sedoheptulose 7-phosphate | cytosol | 2.2.1.1 | (Eggerthella_lenta_DSM15644.CDS.482_CDS or Eggerthella_lenta_DSM15644.CDS.482) or (Eggerthella_lenta_DSM15644.CDS.483 or Eggerthella_lenta_DSM15644.CDS.483_CDS) | -
beta-D-Glucose:NAD+ 1-oxoreductase | beta D-glucose + Nicotinamide adenine dinucleotide <-> Gluconolactone + proton + Nicotinamide adenine dinucleotide - reduced | cytosol | - | (Eggerthella_lenta_DSM15644.CDS.2015 or Eggerthella_lenta_DSM15644.CDS.2015_CDS) or (Eggerthella_lenta_DSM15644.CDS.2015_CDS or Eggerthella_lenta_DSM15644.CDS.2015) | -
beta-D-Glucose:NADP+ 1-oxoreductase | beta D-glucose + Nicotinamide adenine dinucleotide phosphate <-> Gluconolactone + proton + Nicotinamide adenine dinucleotide phosphate - reduced | cytosol | - | (Eggerthella_lenta_DSM15644.CDS.2015_CDS or Eggerthella_lenta_DSM15644.CDS.2015) or (Eggerthella_lenta_DSM15644.CDS.2015_CDS or Eggerthella_lenta_DSM15644.CDS.2015) | -
6-Phosphogluconolactonase | 6-phospho-D-glucono-1,5-lactone + Water -> 6-Phospho-D-gluconate + proton | cytosol | 3.1.1.31 | Eggerthella_lenta_DSM15644.CDS.1289_CDS or Eggerthella_lenta_DSM15644.CDS.1289 | -
Phosphoribosylpyrophosphate Synthetase | ATP + alpha-D-Ribose 5-phosphate <-> AMP + proton + 5-Phospho-alpha-D-ribose 1-diphosphate | cytosol | 2.7.6.1 | Eggerthella_lenta_DSM15644.CDS.1123 or Eggerthella_lenta_DSM15644.CDS.1123_CDS | -
D-Ribulokinase | ATP + D-ribulose -> ADP + proton + D-ribulose 5-phosphate(2-) | cytosol | - | Eggerthella_lenta_DSM15644.CDS.2340_CDS or Eggerthella_lenta_DSM15644.CDS.2340 | -
Ribulose 5-Phosphate 3-Epimerase | D-ribulose 5-phosphate(2-) <-> D-xylulose 5-phosphate(2-) | cytosol | 5.1.3.1 | (Eggerthella_lenta_DSM15644.CDS.205 or Eggerthella_lenta_DSM15644.CDS.205_CDS) or (Eggerthella_lenta_DSM15644.CDS.556 or Eggerthella_lenta_DSM15644.CDS.556_CDS) | -
Ribose-5-Phosphate Isomerase | alpha-D-Ribose 5-phosphate <-> D-ribulose 5-phosphate(2-) | cytosol | 5.3.1.6 | Eggerthella_lenta_DSM15644.CDS.571 or Eggerthella_lenta_DSM15644.CDS.571_CDS | -
Xylitol Dehydrogenase (D-Xyulose-Forming) | Nicotinamide adenine dinucleotide + xylitol <-> proton + Nicotinamide adenine dinucleotide - reduced + D-xylulose | cytosol | - | Eggerthella_lenta_DSM15644.CDS.543_CDS or Eggerthella_lenta_DSM15644.CDS.543 | -

Genes: Eggerthella_lenta_DSM15644.CDS.77_CDS, Eggerthella_lenta_DSM15644.CDS.77, Eggerthella_lenta_DSM15644.CDS.2015, Eggerthella_lenta_DSM15644.CDS.2015_CDS, Eggerthella_lenta_DSM15644.CDS.1289_CDS, Eggerthella_lenta_DSM15644.CDS.1289, Eggerthella_lenta_DSM15644.CDS.1123, Eggerthella_lenta_DSM15644.CDS.1123_CDS, Eggerthella_lenta_DSM15644.CDS.2340_CDS, Eggerthella_lenta_DSM15644.CDS.2340, Eggerthella_lenta_DSM15644.CDS.205, Eggerthella_lenta_DSM15644.CDS.205_CDS, Eggerthella_lenta_DSM15644.CDS.556, Eggerthella_lenta_DSM15644.CDS.556_CDS, Eggerthella_lenta_DSM15644.CDS.571, Eggerthella_lenta_DSM15644.CDS.571_CDS, Eggerthella_lenta_DSM15644.CDS.2587_CDS, Eggerthella_lenta_DSM15644.CDS.2587, Eggerthella_lenta_DSM15644.CDS.482_CDS, Eggerthella_lenta_DSM15644.CDS.482, Eggerthella_lenta_DSM15644.CDS.483, Eggerthella_lenta_DSM15644.CDS.483_CDS, Eggerthella_lenta_DSM15644.CDS.543_CDS, Eggerthella_lenta_DSM15644.CDS.543